ecoli_k12-draft (kshitijtandon/fisabio-gapseq-workshop): assimilatory sulfate reduction II
Organism: an organism or community that the file does not name
3 reactions and 3 genes.

- ATP + Sulfate ⇌ PPi + APS in the cytosol. ATP:sulfate adenylyltransferase (EC 2.7.7.4), encoded by NP_417231.1 and NP_417232.1.
- ATP + Selenate → PPi + H+ + Adenylylselenate in the cytosol. ATP:selenate adenylyltransferase (EC 2.7.7.4), encoded by NP_417231.1 and NP_417232.1.
- 6 H+ + Sulfite + 6 Reducedferredoxin → 3 H2O + H2S + 6 Oxidizedferredoxin in the cytosol. sulphite reductase (EC 1.8.7.1), encoded by NP_417243.1.